Methane metabolism in Pseudomonas citronellolis
Subsystem of Pseudomonas_citronellolis_P3B5_SEED_model (roschlec/phdproject), a genome-scale metabolic model of Pseudomonas citronellolis. It holds 4 reactions and 5 genes.
The model file names no subsystems; reactions are grouped by the subsystem or pathway that their identifiers have in BiGG, VMH, KEGG or MetaCyc, so a group may be only a fragment of its pathway.

1. S-(hydroxymethyl)glutathione dehydrogenase (rxn04792_c0), EC 1.-.-.-, 1.1.1.284
   NAD + S-(Hydroxymethyl)glutathione <=> NADH + H+ + S-Formylglutathione  (cytosol_0)
   Genes: fig|53408.12.peg.4712

2. D-Fructose-1,6-bisphosphate 1-phosphohydrolase (rxn00549_c0), EC 3.1.3.11
   H2O + D-fructose-1,6-bisphosphate => Phosphate + D-fructose-6-phosphate  (cytosol_0)
   Genes: fig|53408.12.peg.5839 or fig|53408.12.peg.9

3. D fructose 1 6 bisphosphate D glyceraldehyde 3 phosphate lyase glycerone phosphate forming (rxn00786_c0), EC 4.1.2.13
   D-fructose-1,6-bisphosphate <=> Glycerone-phosphate + Glyceraldehyde3-phosphate  (cytosol_0)
   Genes: fig|53408.12.peg.5780

4. 5,10-Methylenetetrahydromethanopterin:coenzyme-F420 oxidoreductase (rxn03085_c0), EC 1.5.98.2, 1.5.99.11
   Reduced coenzyme F420 + 5,10-Methylenetetrahydromethanopterin <=> Coenzyme F420 + 5-Methyl-H4MPT  (cytosol_0)
   Genes: fig|53408.12.peg.5637